reduced_model_S23 (LewisLabUCSD/iCHO3K): HISTIDINE METABOLISM
Organism: an organism or community that the file does not name
7 reactions and 16 genes.

1. non-enzymatic
   3 h2o + 4-imidazolone-5-propanoate ⇌ proton + ammonium + 4-oxoglutaramate + formate  (cytosol)

2. histidine decarboxylase, EC 4.1.1.22, 4.1.1.28
   proton + l-histidine → co2 + histamine extracellular  (cytosol)
   Genes: Ddc or Hdc

3. S-Adenosyl-L-methionine:histamine N-tele-methyltransferase, EC 2.1.1.8
   s-adenosyl-l-methionine + histamine extracellular → proton + s-adenosyl-l-homocysteine + n-methylhistamine  (cytosol)
   Genes: LOC100759779 or LOC100761300

4. N-Methylhistamine:oxygen oxidoreductase (deaminating)
   h2o + o2 + n-methylhistamine → ammonium + hydrogen peroxide + 3-methylimidazole acetaldehyde  (cytosol)
   Genes: LOC100771382 or Aoc3 or Aoc2 or LOC100763954

5. 3-Methylimidazole acetaldehyde:NAD+ oxidoreductase
   h2o + nicotinamide adenine dinucleotide + 3-methylimidazole acetaldehyde → 2 proton + nicotinamide adenine dinucleotide - reduced + 3-methylimidazoleacetic acid  (cytosol)
   Genes: LOC100757371 or LOC100755596 or Maob or LOC100756470 or Aldh1a3 or Aldh3b2

6. imidazolonepropionase, EC 3.5.2, 3.5.2.7
   h2o + 4-imidazolone-5-propanoate → proton + n-formimidoyl-l-glutamate  (cytosol)
   Genes: Amdhd1

7. Glutamate formimidoyltransferase, EC 2.1.2.5, 4.3.1.4
   proton + 5,6,7,8-tetrahydrofolate + n-formimidoyl-l-glutamate → l-glutamate(1-) + 5-formiminotetrahydrofolate  (cytosol)
   Genes: Ftcd

Genes: Ftcd, Ddc, Hdc, Amdhd1, LOC100757371, LOC100755596, Maob, LOC100756470, Aldh1a3, Aldh3b2, LOC100771382, Aoc3, Aoc2, LOC100763954, LOC100759779, LOC100761300